Xylene degradation - Mycobacterium tuberculosis CAS/NITR204
KEGG pathway mtuc00622
Organism: Mycobacterium tuberculosis CAS/NITR204 (Prokaryotes > Bacteria > Actinomycetota > Mycobacterium)
The steps and any description are KEGG's general ones. This genome's genes are matched to them by orthology.
Class: Metabolism > Xenobiotics biodegradation and metabolism

Reactions:
4-Hydroxy-2-oxopentanoate => Pyruvate + Acetaldehyde. Acetaldehyde + Pyruvate <=> 4-Hydroxy-2-oxopentanoate (R00750, EC 4.1.3.39). Catalysed by 4-hydroxy 2-oxovalerate aldolase: J113_24260, J113_24720.
Acetaldehyde <=> Acetyl-CoA. Acetaldehyde + CoA + NAD+ <=> Acetyl-CoA + NADH + H+ (R00228, EC 1.2.1.10). Catalysed by acetaldehyde dehydrogenase: J113_24725.
